One subsystem of iPAE1146 (gregmedlock/psy_recon), a genome-scale metabolic model of Pseudomonas aeruginosa PAO1: 8 reactions and 16 genes.

- NADP + 2 L-Glutamate ⇌ H+ + NADPH + 2-Oxoglutarate + L-Glutamine in the cytoplasm. glutamate synthase (NADPH) (EC 1.4.1.13, 1.4.1.14), encoded by gltB and gltD.
- L-Aspartate + 2-Oxoglutarate ⇌ Oxaloacetate + L-Glutamate in the cytoplasm. aspartate transaminase (EC 2.6.1.1), encoded by aruH.
- ATP + L-Glutamate + NH3 → H+ + Phosphate + ADP + L-Glutamine in the cytoplasm. glutamine synthetase (EC 6.3.1.2), encoded by (PA3356 or spuI or PA2040 or PA5522 or PA5508) or spuB or glnA.
- H2O + ATP + L-Glutamine + Deamido-NAD → NAD + L-Glutamate + PPi + AMP in the cytoplasm. NAD synthase (EC 6.3.5.1), encoded by nadE.
- H+ + ATP + L-Glutamate + tRNA-Glu → PPi + L-Glutamyl-tRNA-Glu + AMP in the cytoplasm. Glutamyl-tRNA synthetase (EC 6.1.1.17, 6.1.1.24), encoded by gltX.
- L-Glutamine + D-fructose-6-phosphate ⇌ L-Glutamate + D-Glucosamine phosphate in the cytoplasm. glutamine-fructose-6-phosphate transaminase (EC 2.6.1.16), encoded by glmS.
- H2O + 2 ATP + L-Glutamine + H2CO3 → H+ + Phosphate + 2 ADP + L-Glutamate + Carbamoylphosphate in the cytoplasm. carbamoyl-phosphate synthase (glutamine-hydrolysing) (EC 6.3.5.5), encoded by carA and carB.
- H2O + L-Glutamine + PRPP → L-Glutamate + PPi + 5-Phosphoribosylamine in the cytoplasm. glutamine phosphoribosyldiphosphate amidotransferase (EC 2.4.2.14), encoded by purF.

Genes: gltB, gltD, nadE, PA3356, spuI, PA2040, PA5522, PA5508, spuB, glnA, carA, carB, purF, gltX, aruH, glmS

Subsystem: Glutamate metabolism